A KEGG organism pathway
Organism: Rhodococcus sp. H-CA8f (Prokaryotes > Bacteria > Actinomycetota > Rhodococcus)
Genes are placed on KEGG's reference pathway by orthology. The organism may not use every step.
Only part of this genome's gene assignments is listed here.

[Reaction sequence 1]
Step 1: L-Aspartate => 4-Phospho-L-aspartate. ATP + L-Aspartate <=> ADP + 4-Phospho-L-aspartate (R00480, EC 2.7.2.4). Catalysed by aspartate kinase: CPI83_26785.
Step 2: 4-Phospho-L-aspartate => L-Aspartate 4-semialdehyde. L-Aspartate 4-semialdehyde + Orthophosphate + NADP+ <=> 4-Phospho-L-aspartate + NADPH + H+ (R02291, EC 1.2.1.11). Catalysed by aspartate-semialdehyde dehydrogenase: CPI83_26780.
Step 3: L-Aspartate 4-semialdehyde => (2S,4S)-4-Hydroxy-2,3,4,5-tetrahydrodipicolinate. L-Aspartate 4-semialdehyde + Pyruvate <=> (2S,4S)-4-Hydroxy-2,3,4,5-tetrahydrodipicolinate + H2O (R10147, EC 4.3.3.7). Catalysed by 4-hydroxy-tetrahydrodipicolinate synthase: CPI83_07985, dapA (CPI83_12875), dapA (CPI83_16250), CPI83_24510.
Step 4: (2S,4S)-4-Hydroxy-2,3,4,5-tetrahydrodipicolinate => 2,3,4,5-Tetrahydrodipicolinate. 2,3,4,5-Tetrahydrodipicolinate + NAD+ + H2O <=> (2S,4S)-4-Hydroxy-2,3,4,5-tetrahydrodipicolinate + NADH + H+ (R04198, EC 1.17.1.8). Catalysed by 4-hydroxy-tetrahydrodipicolinate reductase: CPI83_16460. Alternatively: 2,3,4,5-Tetrahydrodipicolinate + NADP+ + H2O <=> (2S,4S)-4-Hydroxy-2,3,4,5-tetrahydrodipicolinate + NADPH + H+ (R04199, EC 1.17.1.8). Catalysed by 4-hydroxy-tetrahydrodipicolinate reductase: CPI83_16460.
Step 5: 2,3,4,5-Tetrahydrodipicolinate => N-Succinyl-2-L-amino-6-oxoheptanedioate. Succinyl-CoA + 2,3,4,5-Tetrahydrodipicolinate + H2O <=> CoA + N-Succinyl-2-L-amino-6-oxoheptanedioate (R04365, EC 2.3.1.117). Catalysed by 2,3,4,5-tetrahydropyridine-2,6-dicarboxylate N-succinyltransferase: dapD (CPI83_09400).
Step 6: N-Succinyl-2-L-amino-6-oxoheptanedioate <=> N-Succinyl-LL-2,6-diaminoheptanedioate. N-Succinyl-LL-2,6-diaminoheptanedioate + 2-Oxoglutarate <=> N-Succinyl-2-L-amino-6-oxoheptanedioate + L-Glutamate (R04475, EC 2.6.1.17). Catalysed by acetylornithine/N-succinyldiaminopimelate aminotransferase: CPI83_13615; N-succinyldiaminopimelate aminotransferase: CPI83_06905.
Step 7: N-Succinyl-LL-2,6-diaminoheptanedioate => LL-2,6-Diaminoheptanedioate. N-Succinyl-LL-2,6-diaminoheptanedioate + H2O <=> Succinate + LL-2,6-Diaminoheptanedioate (R02734, EC 3.5.1.18). Catalysed by succinyl-diaminopimelate desuccinylase: CPI83_03855, CPI83_09405.
Step 8: LL-2,6-Diaminoheptanedioate <=> meso-2,6-Diaminoheptanedioate (R02735, EC 5.1.1.7). Catalysed by diaminopimelate epimerase: CPI83_16085.
Step 9: meso-2,6-Diaminoheptanedioate => L-Lysine. meso-2,6-Diaminoheptanedioate <=> L-Lysine + CO2 (R00451, EC 4.1.1.20). Catalysed by diaminopimelate decarboxylase: lysA (CPI83_10575), lysA (CPI83_10925).

[Further reactions]
* meso-2,6-Diaminoheptanedioate => UDP-N-acetylmuramoyl-L-alanyl-gamma-D-glutamyl-meso-2,6-diaminopimelate. ATP + UDP-N-acetylmuramoyl-L-alanyl-D-glutamate + meso-2,6-Diaminoheptanedioate <=> ADP + Orthophosphate + UDP-N-acetylmuramoyl-L-alanyl-gamma-D-glutamyl-meso-2,6-diaminopimelate (R02788, EC 6.3.2.13). Catalysed by UDP-N-acetylmuramoyl-L-alanyl-D-glutamate--2,6-diaminopimelate ligase: CPI83_12475.
* UDP-N-acetylmuramoyl-L-alanyl-gamma-D-glutamyl-meso-2,6-diaminopimelate => UDP-N-acetylmuramoyl-L-alanyl-D-glutamyl-6-carboxy-L-lysyl-D-alanyl-D-alanine. ATP + UDP-N-acetylmuramoyl-L-alanyl-gamma-D-glutamyl-meso-2,6-diaminopimelate + D-Alanyl-D-alanine <=> ADP + Orthophosphate + UDP-N-acetylmuramoyl-L-alanyl-D-glutamyl-6-carboxy-L-lysyl-D-alanyl-D-alanine (R04617, EC 6.3.2.10). Catalysed by UDP-N-acetylmuramoyl-tripeptide--D-alanyl-D-alanine ligase: CPI83_12480.
* L-Homoserine <=> L-Aspartate 4-semialdehyde. L-Homoserine + NAD+ <=> L-Aspartate 4-semialdehyde + NADH + H+ (R01773, EC 1.1.1.3). Catalysed by homoserine dehydrogenase: CPI83_10580.
* L-Homoserine <=> L-Aspartate 4-semialdehyde. L-Homoserine + NADP+ <=> L-Aspartate 4-semialdehyde + NADPH + H+ (R01775, EC 1.1.1.3). Catalysed by homoserine dehydrogenase: CPI83_10580.

The pathway described above: Lysine biosynthesis - Rhodococcus sp. H-CA8f
KEGG pathway rhoh00300
Class: Metabolism > Amino acid metabolism

[Modules complete in this genome]
* Lysine biosynthesis, succinyl-DAP pathway, aspartate => lysine (M00016)
